Phycisphaera-mikurensis (paromita98/RECONSTRUCTION-OF-GENOME-SCALE-METABOLIC-MODEL): TCA cycle VIII (Chlamydia)
Organism: Phycisphaera mikurensis
17 reactions and 7 genes.

- NAD + L-Malate <-> H+ + NADH + Oxaloacetate in the cytosol. (S)-malate:NAD+ oxidoreductase (EC 1.1.1.37), encoded by NC_017080_1_2152902_2153867.
- 2-Oxoglutarate + L-Aspartate <-> L-Glutamate + Oxaloacetate in the cytosol. L-Aspartate:2-oxoglutarate aminotransferase (EC 2.6.1.1), encoded by NC_017080_1_2456569_2455376.
- 2-Oxoglutarate + L-Phenylalanine <-> L-Glutamate + Phenylpyruvate in the cytosol. L-Phenylalanine:2-oxoglutarate aminotransferase (EC 2.6.1.1, 2.6.1.57, 2.6.1.27), encoded by NC_017080_1_2456569_2455376.
- 2-Oxoglutarate + L-Tyrosine <-> L-Glutamate + p-hydroxyphenylpyruvate in the cytosol. L-Tyrosine:2-oxoglutarate aminotransferase (EC 2.6.1.1), encoded by NC_017080_1_2456569_2455376.
- 2-Oxoglutarate + L-Cysteine <-> L-Glutamate + Mercaptopyruvate in the cytosol. L-Cysteine:2-oxoglutarate aminotransferase (EC 2.6.1.3), encoded by NC_017080_1_2456569_2455376.
- 2-Oxoglutarate + L-Cysteate <-> L-Glutamate + 3-Sulfopyruvate in the cytosol. L-Cysteate:2-oxoglutarate aminotransferase (EC 2.6.1.1), encoded by NC_017080_1_2456569_2455376.
- 2-Oxoglutarate + 3-Sulfinoalanine <-> L-Glutamate + 3-Sulfinopyruvate in the cytosol. 3-Sulfino-L-alanine:2-oxoglutarate aminotransferase (EC 2.6.1.1), encoded by NC_017080_1_2456569_2455376.
- 2-Oxoglutarate + (2S,4R)-2-amino-4-hydroxypentanedioate <-> L-Glutamate + (2R)-2-hydroxy-4-oxopentanedioate in the cytosol. L-erythro-4-Hydroxyglutamate:2-oxoglutarate aminotransferase (EC 2.6.1.1), encoded by NC_017080_1_2456569_2455376.
- L-Malate <-> H2O + Fumarate in the cytosol. (S)-malate hydro-lyase (fumarate-forming) (EC 4.2.1.2), encoded by NC_017080_1_1795643_1797055.
- Fumarate + Menaquinol 8 -> Succinate + Menaquinone 8 in the cytosol. fumarate reductase (EC 1.3.5.1), encoded by NC_017080_1_1790169_1789537 or NC_017080_1_2702126_2700492.
- ATP + CoA + Succinate <-> ADP + Phosphate + Succinyl-CoA in the cytosol. Succinate:CoA ligase (ADP-forming) (EC 6.2.1.5), encoded by NC_017080_1_2636373_2637563 and NC_017080_1_2712057_2711149.
- Succinate + Ubiquinone-8 -> Fumarate + Ubiquinol-8 in the cytosol. fumarate reductase complex (i.e. FRD, involved in anaerobic respiration, repressed in aerobic respiration) (EC 1.3.5.1), encoded by NC_017080_1_1790169_1789537 or NC_017080_1_2702126_2700492.
- Fumarate + 2-Demethylmenaquinol 8 -> Succinate + 2-Demethylmenaquinone 8 in the cytosol. fumarate reductase (EC 1.3.5.1), encoded by NC_017080_1_1790169_1789537 or NC_017080_1_2702126_2700492.
- Succinate + Ubiquinone-6 -> Fumarate + Ubiquinol-6 in the cytosol. Succinic dehydrogenase (EC 1.3.5.1), encoded by NC_017080_1_1790169_1789537 or NC_017080_1_2702126_2700492.
- Fumarate [cytosol] + mql7 [extracellular space] <-> Succinate [cytosol] + Menaquinone 7 [extracellular space]. succinate dehydrogenase (menaquinol 7:0 proton) (EC 1.3.5.1), encoded by NC_017080_1_1790169_1789537 or NC_017080_1_2702126_2700492.
- Fumarate [cytosol] + methymenaquinol 7 [extracellular space] -> Succinate [cytosol] + methylmenaquinone 7 [extracellular space]. succinate dehydrogenase (methylmenaquinol 7: 0proton) (EC 1.3.5.1), encoded by NC_017080_1_1790169_1789537 or NC_017080_1_2702126_2700492.
- H+ + ATP + CoA + Itaconate <-> ADP + Phosphate + Itaconyl-CoA in the cytosol. Itaconate:CoA ligase (ADP-forming) (EC 6.2.1.5), encoded by NC_017080_1_2636373_2637563 and NC_017080_1_2712057_2711149.